Peptide metabolism in Ralstonia pickettii OR214
Subsystem of AGORA2 Ralstonia pickettii OR214, a genome-scale metabolic model of Ralstonia pickettii OR214, version 2.01. It holds 18 reactions and 4 genes.

1. Hydrolysis of L-alanyl-L-aspartate, EC 3.4.11.23
   L-alanyl-L-aspartate + H2O <-> L-alanine + L-aspartate  (cytosol)
   Genes: OR214_RS01795 or OR214_RS15785 or OR214_RS12060 or OR214_RS01665 or OR214_RS01665

2. Hydrolysis of L-alanyl-L-glutamine, EC 3.4.11.23
   L-alanyl-L-glutamine + H2O <-> L-alanine + L-glutamine  (cytosol)
   Genes: OR214_RS01795 or OR214_RS15785 or OR214_RS12060 or OR214_RS01665 or OR214_RS01665

3. Hydrolysis of L-alanyl-L-glutamate, EC 3.4.11.23
   L-alanyl-L-glutamate + H2O <-> L-alanine + L-glutamate  (cytosol)
   Genes: OR214_RS01795 or OR214_RS15785 or OR214_RS12060 or OR214_RS01665 or OR214_RS01665

4. Hydrolysis of L-alanylglycine, EC 3.4.11.23
   L-alanylglycine + H2O <-> L-alanine + Glycine  (cytosol)
   Genes: OR214_RS01795 or OR214_RS15785 or OR214_RS12060 or OR214_RS01665 or OR214_RS01665

5. Hydrolysis of L-alanyl-L-histidine, EC 3.4.11.23
   L-alanyl-L-histidine + H2O <-> L-alanine + L-histidine  (cytosol)
   Genes: OR214_RS01795 or OR214_RS15785 or OR214_RS12060 or OR214_RS01665 or OR214_RS01665

6. Hydrolysis of L-alanyl-L-leucine, EC 3.4.11.23
   L-alanyl-L-leucine + H2O <-> L-alanine + L-leucine  (cytosol)
   Genes: OR214_RS01795 or OR214_RS15785 or OR214_RS12060 or OR214_RS01665 or OR214_RS01665

7. Hydrolysis of L-alanyl-L-threonine, EC 3.4.11.23
   L-alanyl-L-threonine + H2O <-> L-alanine + L-threonine  (cytosol)
   Genes: OR214_RS01795 or OR214_RS15785 or OR214_RS12060 or OR214_RS01665 or OR214_RS01665

8. Hydrolysis of L-methionyl-L-alanine, EC 3.4.11.23
   H2O + L-methionyl-L-alanine <-> L-alanine + L-methionine  (cytosol)
   Genes: OR214_RS01795 or OR214_RS15785 or OR214_RS12060 or OR214_RS01665 or OR214_RS01665

9. Hydrolysis of Glycyl-L-methionine, EC 3.4.11.23
   Glycyl-L-methionine + H2O <-> Glycine + L-methionine  (cytosol)
   Genes: OR214_RS01795 or OR214_RS15785 or OR214_RS12060 or OR214_RS01665 or OR214_RS01665

10. Hydrolysis of Glycyl-L-asparagine, EC 3.4.11.23
   Glycyl-L-asparagine + H2O <-> L-asparagine + Glycine  (cytosol)
   Genes: OR214_RS01795 or OR214_RS15785 or OR214_RS12060 or OR214_RS01665 or OR214_RS01665

11. Hydrolysis of Glycyl-L-aspartate, EC 3.4.11.23
   Glycyl-L-aspartate + H2O <-> L-aspartate + Glycine  (cytosol)
   Genes: OR214_RS01795 or OR214_RS15785 or OR214_RS12060 or OR214_RS01665 or OR214_RS01665

12. Hydrolysis of Glycyl-L-glutamine, EC 3.4.11.23
   Glycyl-L-glutamine + H2O <-> L-glutamine + Glycine  (cytosol)
   Genes: OR214_RS01795 or OR214_RS15785 or OR214_RS12060 or OR214_RS01665 or OR214_RS01665

13. Hydrolysis of Glycyl-L-glutamate, EC 3.4.11.23
   Glycyl-L-glutamate + H2O <-> L-glutamate + Glycine  (cytosol)
   Genes: OR214_RS01795 or OR214_RS15785 or OR214_RS12060 or OR214_RS01665 or OR214_RS01665

14. Hydrolysis of Glycylleucine, EC 3.4.11.2
   Glycylleucine + H2O <-> Glycine + L-leucine  (cytosol)
   Genes: OR214_RS01795 or OR214_RS15785 or OR214_RS12060 or OR214_RS01665 or OR214_RS01665

15. Hydrolysis of Glycylphenylalanine, EC 3.4.11.2
   Glycylphenylalanine + H2O <-> Glycine + L-phenylalanine  (cytosol)
   Genes: OR214_RS01795 or OR214_RS15785 or OR214_RS12060 or OR214_RS01665 or OR214_RS01665

16. Hydrolysis of Prolylglycine, EC 3.4.13.18
   Glycylproline + H2O <-> Glycine + L-proline  (cytosol)
   Genes: OR214_RS01795 or OR214_RS15785 or OR214_RS12060 or OR214_RS01665 or OR214_RS01665

17. Hydrolysis of Glycyl-L-tyrosine, EC 3.4.11.23
   Glycyl-L-tyrosine + H2O <-> Glycine + L-tyrosine  (cytosol)
   Genes: OR214_RS01795 or OR214_RS15785 or OR214_RS12060 or OR214_RS01665 or OR214_RS01665

18. Gly-Cys aminopeptidase
   Gly-Cys + H2O -> L-cysteine + Glycine  (cytosol)
   Genes: OR214_RS01795 or OR214_RS15785 or OR214_RS12060 or OR214_RS01665 or OR214_RS01665